# Ubiquinone and other terpenoid-quinone biosynthesis - Pseudomonas sp. MPC6
KEGG pathway psmp00130
Organism: Pseudomonas sp. MPC6
Projected from a reference pathway through KEGG orthologs, so not all of it need apply to this organism.
Only part of this genome's gene assignments is listed here.
Class: Metabolism > Metabolism of cofactors and vitamins

[Reactions]
- 4-Hydroxybenzoyl-CoA => 4-Hydroxybenzoate. 4-Hydroxybenzoyl-CoA + H2O <=> 4-Hydroxybenzoate + CoA (R01301, EC 3.1.2.23). Catalysed by 4-hydroxybenzoyl-CoA thioesterase: ybgC (ELQ88_27720).
